Sulfur Metabolism (Butanesulfonate) (SMP0440662)

Organism: Escherichia coli O157:H7 str. Sakai
Category: Metabolite Pathway / Metabolic

Summary
The sulfur metabolism pathway starts in three possible ways. The first is the uptake of sulfate through an active transport reaction via a sulfate transport system containing an ATP-binding protein which hydrolyses ATP. Sulfate is converted by the sulfate adenylyltransferase enzymatic complex to adenosine phosphosulfate through the addition of adenine from a molecule of ATP, along with one phosphate group. Adenosine phosphosulfate is further converted to phoaphoadenosine phosphosulfate through an ATP hydrolysis and dehydrogenation reaction by the adenylyl-sulfate kinase. Phoaphoadenosine phosphosulfate is finally dehydrogenated and converted to sulfite by phosphoadenosine phosphosulfate reductase. This reaction requires magnesium, and adenosine 3',5'-diphosphate is the bi-product. A thioredoxin is also oxidized. Sulfite can also be produced from the dehydrogenation of cyanide along with the conversion of thiosulfate to thiocyanate by the thiosulfate sulfurtransferase enzymatic complex. Sulfite next undergoes a series of reactions that lead to the production of pyruvic acid, which is a precursor for pathways such as gluconeogenesis. The first reaction in this series is the conversion of sulfite to hydrogen sulfide through hygrogenation and the deoxygenation of sulfite to form a water molecule. The reaction is catalyzed by the sulfite reductase [NADPH] flavoprotein alpha and beta components. Siroheme, 4Fe-4S, flavin mononucleotide, and FAD function as cofactors or prosthetic groups. Hydrogen sulfide next undergoes dehydrogenation in a reversible reaction to form L-Cysteine and acetic acid, via the cysteine synthase complex and the coenzyme pyridoxal 5'-phosphate. L-Cysteine is dehydrogenated and converted to 2-aminoacrylic acid (a bronsted acid) and hydrogen sulfide(which may be reused) by a larger enzymatic complex composed of cysteine synthase A/B, protein malY, cystathionine-β-lyase, and tryptophanase, along with the coenzyme pyridoxal 5'-phosphate. 2-aminoacrylic acid isomerizes to 2-iminopropanoate, which along with a water molecule and a hydrogen ion is lastly converted to pyruvic acid and ammonium in a spontaneous fashion. The second possible initial starting point for sulfur metabolism is the import of taurine(an alternate sulfur source) into the cytoplasm via the taurine ABC transporter complex. Taurine, oxoglutaric acid, and oxygen are converted to sulfite by the alpha-ketoglutarate-dependent taurine dioxygenase. Carbon dioxide, succinic acid, and aminoacetaldehyde are bi-products of this reaction. Sulfite next enters pyruvic acid synthesis as already described. The third variant of sulfur metabolism starts with the import of an alkyl sulfate, in this case 1-butanesulfonate, into the cytoplasm via an aliphatic sulfonate ABC transporter complex which hydrolyses ATP. 1-butanesulfonate is dehydrogenated and along with oxygen is converted to sulfite and betaine aldehyde by the FMNH2-dependent alkanesulfonate monooxygenase enzyme. Water and flavin mononucleotide(which is used in a subsequent reaction as a prosthetic group) are also produced. Sulfite is next converted to pyruvic acid by the process already described.

References
PMID 2185135, PMID 1316900, PMID 9278503, PMID 16738553, PMID 1332767, PMID 8955387, PMID 3045764, PMID 1712397, PMID 9097039, PMID 14672665, PMID 7982894, PMID 920